One subsystem of modelKMX_SOD (edkerk/pcSecYeastSpecies), a genome-scale metabolic model of an organism or community that the file does not name: 21468 reactions and 269 genes (part 31 of 97).
The model file names no subsystems; reactions are grouped by the subsystem or pathway that their identifiers have in BiGG, VMH, KEGG or MetaCyc, so a group may be only a fragment of its pathway.

4623. KLMA_80062_ERNG_FLIV_NG_Mns1p_complex ER demanosylation I
   H2O[endoplasmic reticulum] + KLMA_80062_M9 [endoplasmic reticulum] => D-mannose [endoplasmic reticulum] + KLMA_80062_M8 [endoplasmic reticulum]

4624. KLMA_80062_M8_COPII_TransM_ERGL1B_sec_Sec12p_Sar1p_Sec23p_Sec24p_Bet1p_Bos1p_complex Pre budding complex forming for soluble proteins
   H2O[endoplasmic reticulum] + GTP [endoplasmic reticulum] + KLMA_80062_M8 [endoplasmic reticulum] => H+[endoplasmic reticulum] + GDP [endoplasmic reticulum] + phosphate [endoplasmic reticulum] + KLMA_80062_M8_COP_coated [endoplasmic reticulum]

4625. KLMA_80062_M8_COPII_common_ERGLA_Sec12p_Sar1p_Sec23p_Sec24p_Erv29p COPII formation
   KLMA_80062_M8_COP_coated [endoplasmic reticulum] => KLMA 80062 M8 COP coated [cytoplasm]

4626. KLMA_80062_M8_COPII_common_ERGLA_Ypt1p_Uso1p_bug1p_Bet3p_Bet5p_Trs20p_Trs23p_Trs31p_Trs33p COPII fusion
   H2O [cytoplasm] + GTP [cytoplasm] + KLMA 80062 M8 COP coated [cytoplasm] => H+ [cytoplasm] + phosphate [cytoplasm] + GDP [cytoplasm] + KLMA 80062 M8[Golgi] [Golgi]

4627. KLMA 80062 M9 ERAD misfold sec Kar2p complex
   19 H2O[endoplasmic reticulum] + 19 ATP [endoplasmic reticulum] + KLMA_80062_M9 [endoplasmic reticulum] => 19 H+[endoplasmic reticulum] + 19 phosphate [endoplasmic reticulum] + 19 ADP [endoplasmic reticulum] + KLMA_80062_M9_misf [endoplasmic reticulum]

4628. KLMA_80062_M9_ER demanosylation_s_ERAD3A_sec_Mns1p_complex
   H2O[endoplasmic reticulum] + KLMA_80062_M9_misf_G1 [endoplasmic reticulum] => D-mannose [endoplasmic reticulum] + KLMA_80062_M9_misf_G2 [endoplasmic reticulum]

4629. KLMA_80062_M9_ERNG_FL_NG_Htm1p_Pdi1P complex ER demanosylation
   H2O[endoplasmic reticulum] + KLMA_80062_M9_misf_G2 [endoplasmic reticulum] => D-mannose [endoplasmic reticulum] + KLMA_80062_M9_misf_G3 [endoplasmic reticulum]

4630. KLMA 80062 M9 cycle accumulation sec acc kar2p complex
   190 H2O[endoplasmic reticulum] + 190 ATP [endoplasmic reticulum] + KLMA_80062_M9_misf2 [endoplasmic reticulum] => 190 H+[endoplasmic reticulum] + 190 phosphate [endoplasmic reticulum] + 190 ADP [endoplasmic reticulum] + KLMA_80062_M9_misfolding_acc [endoplasmic reticulum]

4631. KLMA 80063 OG M1 ERAD misfold sec Kar2p complex
   14 H2O[endoplasmic reticulum] + 14 ATP [endoplasmic reticulum] + KLMA_80063_OG_M1 [endoplasmic reticulum] => 14 H+[endoplasmic reticulum] + 14 phosphate [endoplasmic reticulum] + 14 ADP [endoplasmic reticulum] + KLMA_80063_OG_M1_misf [endoplasmic reticulum]

4632. KLMA 80063 OG M1 cycle accumulation sec acc kar2p complex
   140 H2O[endoplasmic reticulum] + 140 ATP [endoplasmic reticulum] + KLMA_80063_OG_M1_misf2 [endoplasmic reticulum] => 140 H+[endoplasmic reticulum] + 140 phosphate [endoplasmic reticulum] + 140 ADP [endoplasmic reticulum] + KLMA_80063_OG_M1_misfolding_acc [endoplasmic reticulum]

4633. KLMA_80063_OG_M1_COPII_TransM_ERGL1B_sec_Sec12p_Sar1p_Sec23p_Sec24p_Bet1p_Bos1p_complex Pre budding complex forming for soluble proteins
   H2O[endoplasmic reticulum] + GTP [endoplasmic reticulum] + KLMA_80063_OG_M1 [endoplasmic reticulum] => H+[endoplasmic reticulum] + GDP [endoplasmic reticulum] + phosphate [endoplasmic reticulum] + KLMA_80063_OG_M1_COP_coated [endoplasmic reticulum]

4634. KLMA_80063_OG_M1_COPII_common_ERGLA_Sec12p_Sar1p_Sec23p_Sec24p_Erv29p COPII formation
   KLMA_80063_OG_M1_COP_coated [endoplasmic reticulum] => KLMA 80063 OG M1 COP coated [cytoplasm]

4635. KLMA_80063_OG_M1_COPII_common_ERGLA_Ypt1p_Uso1p_bug1p_Bet3p_Bet5p_Trs20p_Trs23p_Trs31p_Trs33p COPII fusion
   H2O [cytoplasm] + GTP [cytoplasm] + KLMA 80063 OG M1 COP coated [cytoplasm] => H+ [cytoplasm] + phosphate [cytoplasm] + GDP [cytoplasm] + KLMA 80063 OG M1[Golgi] [Golgi]

4636. KLMA_80064_ERNG_FLI_NG_Cwh41p_complex ER Glycan trimming I
   H2O[endoplasmic reticulum] + KLMA_80064_G3M9 [endoplasmic reticulum] => D-glucose[endoplasmic reticulum] + KLMA_80064_G2M9 [endoplasmic reticulum]

4637. KLMA_80064_ERNG_FLII_NG_Rot2p_complex ER Glycan trimming II
   H2O[endoplasmic reticulum] + KLMA_80064_G2M9 [endoplasmic reticulum] => D-glucose[endoplasmic reticulum] + KLMA_80064_G1M9 [endoplasmic reticulum]

4638. KLMA_80064_ERNG_FLIII_NG_Rot2p_complex ER Glycan trimming III
   H2O[endoplasmic reticulum] + KLMA_80064_G1M9 [endoplasmic reticulum] => D-glucose[endoplasmic reticulum] + KLMA_80064_M9 [endoplasmic reticulum]

4639. KLMA_80064_ERNG_FLIV_NG_Mns1p_complex ER demanosylation I
   H2O[endoplasmic reticulum] + KLMA_80064_M9 [endoplasmic reticulum] => D-mannose [endoplasmic reticulum] + KLMA_80064_M8 [endoplasmic reticulum]

4640. KLMA_80064_M8_COPII_TransM_ERGL1B_sec_Sec12p_Sar1p_Sec23p_Sec24p_Bet1p_Bos1p_complex Pre budding complex forming for soluble proteins
   H2O[endoplasmic reticulum] + GTP [endoplasmic reticulum] + KLMA_80064_M8 [endoplasmic reticulum] => H+[endoplasmic reticulum] + GDP [endoplasmic reticulum] + phosphate [endoplasmic reticulum] + KLMA_80064_M8_COP_coated [endoplasmic reticulum]

4641. KLMA_80064_M8_COPII_common_ERGLA_Sec12p_Sar1p_Sec23p_Sec24p_Erv29p COPII formation
   KLMA_80064_M8_COP_coated [endoplasmic reticulum] => KLMA 80064 M8 COP coated [cytoplasm]

4642. KLMA_80064_M8_COPII_common_ERGLA_Ypt1p_Uso1p_bug1p_Bet3p_Bet5p_Trs20p_Trs23p_Trs31p_Trs33p COPII fusion
   H2O [cytoplasm] + GTP [cytoplasm] + KLMA 80064 M8 COP coated [cytoplasm] => H+ [cytoplasm] + phosphate [cytoplasm] + GDP [cytoplasm] + KLMA 80064 M8[Golgi] [Golgi]

4643. KLMA 80064 M9 ERAD misfold sec Kar2p complex
   19 H2O[endoplasmic reticulum] + 19 ATP [endoplasmic reticulum] + KLMA_80064_M9 [endoplasmic reticulum] => 19 H+[endoplasmic reticulum] + 19 phosphate [endoplasmic reticulum] + 19 ADP [endoplasmic reticulum] + KLMA_80064_M9_misf [endoplasmic reticulum]

4644. KLMA_80064_M9_ER demanosylation_s_ERAD3A_sec_Mns1p_complex
   H2O[endoplasmic reticulum] + KLMA_80064_M9_misf_G1 [endoplasmic reticulum] => D-mannose [endoplasmic reticulum] + KLMA_80064_M9_misf_G2 [endoplasmic reticulum]

4645. KLMA_80064_M9_ERNG_FL_NG_Htm1p_Pdi1P complex ER demanosylation
   H2O[endoplasmic reticulum] + KLMA_80064_M9_misf_G2 [endoplasmic reticulum] => D-mannose [endoplasmic reticulum] + KLMA_80064_M9_misf_G3 [endoplasmic reticulum]

4646. KLMA 80064 M9 cycle accumulation sec acc kar2p complex
   190 H2O[endoplasmic reticulum] + 190 ATP [endoplasmic reticulum] + KLMA_80064_M9_misf2 [endoplasmic reticulum] => 190 H+[endoplasmic reticulum] + 190 phosphate [endoplasmic reticulum] + 190 ADP [endoplasmic reticulum] + KLMA_80064_M9_misfolding_acc [endoplasmic reticulum]

4647. KLMA 80068 ERAD misfold sec Kar2p complex
   8 H2O[endoplasmic reticulum] + 8 ATP [endoplasmic reticulum] + KLMA_80068 [endoplasmic reticulum] => 8 H+[endoplasmic reticulum] + 8 phosphate [endoplasmic reticulum] + 8 ADP [endoplasmic reticulum] + KLMA_80068_misf [endoplasmic reticulum]

4648. KLMA 80068 cycle accumulation sec acc kar2p complex
   80 H2O[endoplasmic reticulum] + 80 ATP [endoplasmic reticulum] + KLMA_80068_misf2 [endoplasmic reticulum] => 80 H+[endoplasmic reticulum] + 80 phosphate [endoplasmic reticulum] + 80 ADP [endoplasmic reticulum] + KLMA_80068_misfolding_acc [endoplasmic reticulum]

4649. KLMA_60419_GPI_the luminal part of the protein is attached to a GPI anchor via a phosphoethanolaminethe luminal part of the protein is attached to a GPI anchor via a phosphoethanolamine_GPIR_complex
   6-O-2-O-((2-aminoethyl)phosphoryl)-alpha-D-mannosyl-(1-2)-{alpha-D-mannosyl-2-O-((2-aminoethyl)phosphoryl)-(1-2)-alpha-D-mannosyl-(1-6)-2-O-((2-aminoethyl)phosphoryl)-alpha-D-mannosyl-(1-4)-alpha-D-glucosaminyl}-O-acyl-1-phosphatidyl-1D-myo-inositol [endoplasmic reticulum] + KLMA_60419 [endoplasmic reticulum] => H2O[endoplasmic reticulum] + KLMA_60419_GPI_G1 [endoplasmic reticulum]

4650. KLMA_60419_GPI_removes the acyl chain from the inositol_Bst1p
   KLMA_60419_GPI_G1 [endoplasmic reticulum] => palmitate [endoplasmic reticulum membrane] + KLMA_60419_GPI_G2 [endoplasmic reticulum]

4651. KLMA_80068_COPII_TransM_ERGL1B_sec_Sec12p_Sar1p_Sec23p_Sec24p_Bet1p_Bos1p_complex Pre budding complex forming for soluble proteins
   H2O[endoplasmic reticulum] + GTP [endoplasmic reticulum] + KLMA_80068 [endoplasmic reticulum] => H+[endoplasmic reticulum] + GDP [endoplasmic reticulum] + phosphate [endoplasmic reticulum] + KLMA_80068_COP_coated [endoplasmic reticulum]

4652. KLMA_80068_COPII_common_ERGLA_Sec12p_Sar1p_Sec23p_Sec24p_Erv29p COPII formation
   KLMA_80068_COP_coated [endoplasmic reticulum] => KLMA 80068 COP coated [cytoplasm]

4653. KLMA_80068_COPII_common_ERGLA_Ypt1p_Uso1p_bug1p_Bet3p_Bet5p_Trs20p_Trs23p_Trs31p_Trs33p COPII fusion
   H2O [cytoplasm] + GTP [cytoplasm] + KLMA 80068 COP coated [cytoplasm] => H+ [cytoplasm] + phosphate [cytoplasm] + GDP [cytoplasm] + KLMA_80068[Golgi] [Golgi]

4654. KLMA_80071_OG_M1_ERNG_FLI_NG_Cwh41p_complex ER Glycan trimming I
   5 H2O[endoplasmic reticulum] + KLMA_80071_OG_M1_G3M9 [endoplasmic reticulum] => 5 D-glucose[endoplasmic reticulum] + KLMA_80071_OG_M1_G2M9 [endoplasmic reticulum]

4655. KLMA_80071_OG_M1_ERNG_FLII_NG_Rot2p_complex ER Glycan trimming II
   5 H2O[endoplasmic reticulum] + KLMA_80071_OG_M1_G2M9 [endoplasmic reticulum] => 5 D-glucose[endoplasmic reticulum] + KLMA_80071_OG_M1_G1M9 [endoplasmic reticulum]

4656. KLMA_80071_OG_M1_ERNG_FLIII_NG_Rot2p_complex ER Glycan trimming III
   5 H2O[endoplasmic reticulum] + KLMA_80071_OG_M1_G1M9 [endoplasmic reticulum] => 5 D-glucose[endoplasmic reticulum] + KLMA_80071_OG_M1_M9 [endoplasmic reticulum]

4657. KLMA_80071_OG_M1_ERNG_FLIV_NG_Mns1p_complex ER demanosylation I
   5 H2O[endoplasmic reticulum] + KLMA_80071_OG_M1_M9 [endoplasmic reticulum] => 5 D-mannose [endoplasmic reticulum] + KLMA_80071_OG_M1_M8 [endoplasmic reticulum]

4658. KLMA_80071_OG_M1_M8_COPII_TransM_ERGL1B_sec_Sec12p_Sar1p_Sec23p_Sec24p_Bet1p_Bos1p_complex Pre budding complex forming for soluble proteins
   H2O[endoplasmic reticulum] + GTP [endoplasmic reticulum] + KLMA_80071_OG_M1_M8 [endoplasmic reticulum] => H+[endoplasmic reticulum] + GDP [endoplasmic reticulum] + phosphate [endoplasmic reticulum] + KLMA_80071_OG_M1_M8_COP_coated [endoplasmic reticulum]

4659. KLMA_80071_OG_M1_M8_COPII_common_ERGLA_Sec12p_Sar1p_Sec23p_Sec24p_Erv29p COPII formation
   KLMA_80071_OG_M1_M8_COP_coated [endoplasmic reticulum] => KLMA 80071 OG M1 M8 COP coated [cytoplasm]

4660. KLMA_80071_OG_M1_M8_COPII_common_ERGLA_Ypt1p_Uso1p_bug1p_Bet3p_Bet5p_Trs20p_Trs23p_Trs31p_Trs33p COPII fusion
   H2O [cytoplasm] + GTP [cytoplasm] + KLMA 80071 OG M1 M8 COP coated [cytoplasm] => H+ [cytoplasm] + phosphate [cytoplasm] + GDP [cytoplasm] + KLMA 80071 OG M1 M8[Golgi] [Golgi]

4661. KLMA 80071 OG M1 M9 ERAD misfold sec Kar2p complex
   15 H2O[endoplasmic reticulum] + 15 ATP [endoplasmic reticulum] + KLMA_80071_OG_M1_M9 [endoplasmic reticulum] => 15 H+[endoplasmic reticulum] + 15 phosphate [endoplasmic reticulum] + 15 ADP [endoplasmic reticulum] + KLMA_80071_OG_M1_M9_misf [endoplasmic reticulum]

4662. KLMA_80071_OG_M1_M9_ER demanosylation_s_ERAD3A_sec_Mns1p_complex
   5 H2O[endoplasmic reticulum] + KLMA_80071_OG_M1_M9_misf_G1 [endoplasmic reticulum] => 5 D-mannose [endoplasmic reticulum] + KLMA_80071_OG_M1_M9_misf_G2 [endoplasmic reticulum]

4663. KLMA_80071_OG_M1_M9_ERNG_FL_NG_Htm1p_Pdi1P complex ER demanosylation
   5 H2O[endoplasmic reticulum] + KLMA_80071_OG_M1_M9_misf_G2 [endoplasmic reticulum] => 5 D-mannose [endoplasmic reticulum] + KLMA_80071_OG_M1_M9_misf_G3 [endoplasmic reticulum]

4664. KLMA 80071 OG M1 M9 cycle accumulation sec acc kar2p complex
   150 H2O[endoplasmic reticulum] + 150 ATP [endoplasmic reticulum] + KLMA_80071_OG_M1_M9_misf2 [endoplasmic reticulum] => 150 H+[endoplasmic reticulum] + 150 phosphate [endoplasmic reticulum] + 150 ADP [endoplasmic reticulum] + KLMA_80071_OG_M1_M9_misfolding_acc [endoplasmic reticulum]

4665. KLMA_80074_ERNG_FLI_NG_Cwh41p_complex ER Glycan trimming I
   3 H2O[endoplasmic reticulum] + KLMA_80074_G3M9 [endoplasmic reticulum] => 3 D-glucose[endoplasmic reticulum] + KLMA_80074_G2M9 [endoplasmic reticulum]

4666. KLMA_80074_ERNG_FLII_NG_Rot2p_complex ER Glycan trimming II
   3 H2O[endoplasmic reticulum] + KLMA_80074_G2M9 [endoplasmic reticulum] => 3 D-glucose[endoplasmic reticulum] + KLMA_80074_G1M9 [endoplasmic reticulum]

4667. KLMA_80074_ERNG_FLIII_NG_Rot2p_complex ER Glycan trimming III
   3 H2O[endoplasmic reticulum] + KLMA_80074_G1M9 [endoplasmic reticulum] => 3 D-glucose[endoplasmic reticulum] + KLMA_80074_M9 [endoplasmic reticulum]

4668. KLMA_80074_ERNG_FLIV_NG_Mns1p_complex ER demanosylation I
   3 H2O[endoplasmic reticulum] + KLMA_80074_M9 [endoplasmic reticulum] => 3 D-mannose [endoplasmic reticulum] + KLMA_80074_M8 [endoplasmic reticulum]

4669. KLMA_80074_M8_COPII_TransM_ERGL1B_sec_Sec12p_Sar1p_Sec23p_Sec24p_Bet1p_Bos1p_complex Pre budding complex forming for soluble proteins
   H2O[endoplasmic reticulum] + GTP [endoplasmic reticulum] + KLMA_80074_M8 [endoplasmic reticulum] => H+[endoplasmic reticulum] + GDP [endoplasmic reticulum] + phosphate [endoplasmic reticulum] + KLMA_80074_M8_COP_coated [endoplasmic reticulum]

4670. KLMA_80074_M8_COPII_common_ERGLA_Sec12p_Sar1p_Sec23p_Sec24p_Erv29p COPII formation
   KLMA_80074_M8_COP_coated [endoplasmic reticulum] => KLMA 80074 M8 COP coated [cytoplasm]

4671. KLMA_80074_M8_COPII_common_ERGLA_Ypt1p_Uso1p_bug1p_Bet3p_Bet5p_Trs20p_Trs23p_Trs31p_Trs33p COPII fusion
   H2O [cytoplasm] + GTP [cytoplasm] + KLMA 80074 M8 COP coated [cytoplasm] => H+ [cytoplasm] + phosphate [cytoplasm] + GDP [cytoplasm] + KLMA 80074 M8[Golgi] [Golgi]

4672. KLMA 80074 M9 ERAD misfold sec Kar2p complex
   13 H2O[endoplasmic reticulum] + 13 ATP [endoplasmic reticulum] + KLMA_80074_M9 [endoplasmic reticulum] => 13 H+[endoplasmic reticulum] + 13 phosphate [endoplasmic reticulum] + 13 ADP [endoplasmic reticulum] + KLMA_80074_M9_misf [endoplasmic reticulum]

4673. KLMA_80074_M9_ER demanosylation_s_ERAD3A_sec_Mns1p_complex
   3 H2O[endoplasmic reticulum] + KLMA_80074_M9_misf_G1 [endoplasmic reticulum] => 3 D-mannose [endoplasmic reticulum] + KLMA_80074_M9_misf_G2 [endoplasmic reticulum]

4674. KLMA_80074_M9_ERNG_FL_NG_Htm1p_Pdi1P complex ER demanosylation
   3 H2O[endoplasmic reticulum] + KLMA_80074_M9_misf_G2 [endoplasmic reticulum] => 3 D-mannose [endoplasmic reticulum] + KLMA_80074_M9_misf_G3 [endoplasmic reticulum]

4675. KLMA 80074 M9 cycle accumulation sec acc kar2p complex
   130 H2O[endoplasmic reticulum] + 130 ATP [endoplasmic reticulum] + KLMA_80074_M9_misf2 [endoplasmic reticulum] => 130 H+[endoplasmic reticulum] + 130 phosphate [endoplasmic reticulum] + 130 ADP [endoplasmic reticulum] + KLMA_80074_M9_misfolding_acc [endoplasmic reticulum]

4676. KLMA 80101 ERAD misfold sec Kar2p complex
   14 H2O[endoplasmic reticulum] + 14 ATP [endoplasmic reticulum] + KLMA_80101 [endoplasmic reticulum] => 14 H+[endoplasmic reticulum] + 14 phosphate [endoplasmic reticulum] + 14 ADP [endoplasmic reticulum] + KLMA_80101_misf [endoplasmic reticulum]

4677. KLMA 80101 cycle accumulation sec acc kar2p complex
   140 H2O[endoplasmic reticulum] + 140 ATP [endoplasmic reticulum] + KLMA_80101_misf2 [endoplasmic reticulum] => 140 H+[endoplasmic reticulum] + 140 phosphate [endoplasmic reticulum] + 140 ADP [endoplasmic reticulum] + KLMA_80101_misfolding_acc [endoplasmic reticulum]

4678. KLMA_80101_COPII_TransM_ERGL1B_sec_Sec12p_Sar1p_Sec23p_Sec24p_Bet1p_Bos1p_complex Pre budding complex forming for soluble proteins
   H2O[endoplasmic reticulum] + GTP [endoplasmic reticulum] + KLMA_80101 [endoplasmic reticulum] => H+[endoplasmic reticulum] + GDP [endoplasmic reticulum] + phosphate [endoplasmic reticulum] + KLMA_80101_COP_coated [endoplasmic reticulum]

4679. KLMA_80101_COPII_common_ERGLA_Sec12p_Sar1p_Sec23p_Sec24p_Erv29p COPII formation
   KLMA_80101_COP_coated [endoplasmic reticulum] => KLMA 80101 COP coated [cytoplasm]

4680. KLMA_80101_COPII_common_ERGLA_Ypt1p_Uso1p_bug1p_Bet3p_Bet5p_Trs20p_Trs23p_Trs31p_Trs33p COPII fusion
   H2O [cytoplasm] + GTP [cytoplasm] + KLMA 80101 COP coated [cytoplasm] => H+ [cytoplasm] + phosphate [cytoplasm] + GDP [cytoplasm] + KLMA_80101[Golgi] [Golgi]

4681. KLMA_80106_ERNG_FLI_NG_Cwh41p_complex ER Glycan trimming I
   2 H2O[endoplasmic reticulum] + KLMA_80106_G3M9 [endoplasmic reticulum] => 2 D-glucose[endoplasmic reticulum] + KLMA_80106_G2M9 [endoplasmic reticulum]

4682. KLMA_80106_ERNG_FLII_NG_Rot2p_complex ER Glycan trimming II
   2 H2O[endoplasmic reticulum] + KLMA_80106_G2M9 [endoplasmic reticulum] => 2 D-glucose[endoplasmic reticulum] + KLMA_80106_G1M9 [endoplasmic reticulum]

4683. KLMA_80106_ERNG_FLIII_NG_Rot2p_complex ER Glycan trimming III
   2 H2O[endoplasmic reticulum] + KLMA_80106_G1M9 [endoplasmic reticulum] => 2 D-glucose[endoplasmic reticulum] + KLMA_80106_M9 [endoplasmic reticulum]

4684. KLMA_80106_ERNG_FLIV_NG_Mns1p_complex ER demanosylation I
   2 H2O[endoplasmic reticulum] + KLMA_80106_M9 [endoplasmic reticulum] => 2 D-mannose [endoplasmic reticulum] + KLMA_80106_M8 [endoplasmic reticulum]

4685. KLMA_80106_M8_COPII_TransM_ERGL1B_sec_Sec12p_Sar1p_Sec23p_Sec24p_Bet1p_Bos1p_complex Pre budding complex forming for soluble proteins
   H2O[endoplasmic reticulum] + GTP [endoplasmic reticulum] + KLMA_80106_M8 [endoplasmic reticulum] => H+[endoplasmic reticulum] + GDP [endoplasmic reticulum] + phosphate [endoplasmic reticulum] + KLMA_80106_M8_COP_coated [endoplasmic reticulum]

4686. KLMA_80106_M8_COPII_common_ERGLA_Sec12p_Sar1p_Sec23p_Sec24p_Erv29p COPII formation
   KLMA_80106_M8_COP_coated [endoplasmic reticulum] => KLMA 80106 M8 COP coated [cytoplasm]

4687. KLMA_80106_M8_COPII_common_ERGLA_Ypt1p_Uso1p_bug1p_Bet3p_Bet5p_Trs20p_Trs23p_Trs31p_Trs33p COPII fusion
   H2O [cytoplasm] + GTP [cytoplasm] + KLMA 80106 M8 COP coated [cytoplasm] => H+ [cytoplasm] + phosphate [cytoplasm] + GDP [cytoplasm] + KLMA 80106 M8[Golgi] [Golgi]

4688. KLMA 80106 M9 ERAD misfold sec Kar2p complex
   7 H2O[endoplasmic reticulum] + 7 ATP [endoplasmic reticulum] + KLMA_80106_M9 [endoplasmic reticulum] => 7 H+[endoplasmic reticulum] + 7 phosphate [endoplasmic reticulum] + 7 ADP [endoplasmic reticulum] + KLMA_80106_M9_misf [endoplasmic reticulum]

4689. KLMA_80106_M9_ER demanosylation_s_ERAD3A_sec_Mns1p_complex
   2 H2O[endoplasmic reticulum] + KLMA_80106_M9_misf_G1 [endoplasmic reticulum] => 2 D-mannose [endoplasmic reticulum] + KLMA_80106_M9_misf_G2 [endoplasmic reticulum]

4690. KLMA_80106_M9_ERNG_FL_NG_Htm1p_Pdi1P complex ER demanosylation
   2 H2O[endoplasmic reticulum] + KLMA_80106_M9_misf_G2 [endoplasmic reticulum] => 2 D-mannose [endoplasmic reticulum] + KLMA_80106_M9_misf_G3 [endoplasmic reticulum]

4691. KLMA 80106 M9 cycle accumulation sec acc kar2p complex
   70 H2O[endoplasmic reticulum] + 70 ATP [endoplasmic reticulum] + KLMA_80106_M9_misf2 [endoplasmic reticulum] => 70 H+[endoplasmic reticulum] + 70 phosphate [endoplasmic reticulum] + 70 ADP [endoplasmic reticulum] + KLMA_80106_M9_misfolding_acc [endoplasmic reticulum]

4692. KLMA_80122_GPI_removal of the unsaturated acyl chain at the sn-2 position of diacylglycerol to form lyso-GPI_Per1p
   H2O[endoplasmic reticulum] + KLMA_80122_GPI_G2 [endoplasmic reticulum] => oleate [endoplasmic reticulum] + KLMA_80122_GPI_G3 [endoplasmic reticulum]

4693. KLMA_80122_GPI_G6_OG_M1_M9_ER demanosylation_s_ERAD3A_sec_Mns1p_complex
   H2O[endoplasmic reticulum] + KLMA_80122_GPI_G6_OG_M1_M9_misf_G1 [endoplasmic reticulum] => D-mannose [endoplasmic reticulum] + KLMA_80122_GPI_G6_OG_M1_M9_misf_G2 [endoplasmic reticulum]

4694. KLMA_80122_GPI_G6_OG_M1_M9_ERNG_FL_NG_Htm1p_Pdi1P complex ER demanosylation
   H2O[endoplasmic reticulum] + KLMA_80122_GPI_G6_OG_M1_M9_misf_G2 [endoplasmic reticulum] => D-mannose [endoplasmic reticulum] + KLMA_80122_GPI_G6_OG_M1_M9_misf_G3 [endoplasmic reticulum]

4695. KLMA 80122 GPI G6 OG M1 M9 GPImisfoldII
   H2O[endoplasmic reticulum] + KLMA_80122_GPI_G6_OG_M1_M9_misf_G3 [endoplasmic reticulum] => 6-O-2-O-alpha-D-mannosyl-(1-2)-{alpha-D-mannosyl-2-O-((2-aminoethyl)phosphoryl)-(1-2)-alpha-D-mannosyl-(1-6)-2-O-((2-aminoethyl)phosphoryl)-alpha-D-mannosyl-(1-4)-alpha-D-glucosaminyl}-O-inositol-P-ceramide C (C26) [endoplasmic reticulum] + KLMA_80122_GPI_G6_OG_M1_M9_misf_G4 [endoplasmic reticulum]

4696. KLMA 80122 GPI G6 OG M1 M9 cycle accumulation sec acc kar2p complex
   100 H2O[endoplasmic reticulum] + 100 ATP [endoplasmic reticulum] + KLMA_80122_GPI_G6_OG_M1_M9_misf2 [endoplasmic reticulum] => 100 H+[endoplasmic reticulum] + 100 phosphate [endoplasmic reticulum] + 100 ADP [endoplasmic reticulum] + KLMA_80122_GPI_G6_OG_M1_M9_misfolding_acc [endoplasmic reticulum]

4697. KLMA_80123_ERNG_FLI_NG_Cwh41p_complex ER Glycan trimming I
   H2O[endoplasmic reticulum] + KLMA_80123_G3M9 [endoplasmic reticulum] => D-glucose[endoplasmic reticulum] + KLMA_80123_G2M9 [endoplasmic reticulum]

4698. KLMA_80123_ERNG_FLII_NG_Rot2p_complex ER Glycan trimming II
   H2O[endoplasmic reticulum] + KLMA_80123_G2M9 [endoplasmic reticulum] => D-glucose[endoplasmic reticulum] + KLMA_80123_G1M9 [endoplasmic reticulum]

4699. KLMA_80123_ERNG_FLIII_NG_Rot2p_complex ER Glycan trimming III
   H2O[endoplasmic reticulum] + KLMA_80123_G1M9 [endoplasmic reticulum] => D-glucose[endoplasmic reticulum] + KLMA_80123_M9 [endoplasmic reticulum]

4700. KLMA_80123_ERNG_FLIV_NG_Mns1p_complex ER demanosylation I
   H2O[endoplasmic reticulum] + KLMA_80123_M9 [endoplasmic reticulum] => D-mannose [endoplasmic reticulum] + KLMA_80123_M8 [endoplasmic reticulum]

4701. KLMA_80123_M8_COPII_TransM_ERGL1B_sec_Sec12p_Sar1p_Sec23p_Sec24p_Bet1p_Bos1p_complex Pre budding complex forming for soluble proteins
   H2O[endoplasmic reticulum] + GTP [endoplasmic reticulum] + KLMA_80123_M8 [endoplasmic reticulum] => H+[endoplasmic reticulum] + GDP [endoplasmic reticulum] + phosphate [endoplasmic reticulum] + KLMA_80123_M8_COP_coated [endoplasmic reticulum]

4702. KLMA_80123_M8_COPII_common_ERGLA_Sec12p_Sar1p_Sec23p_Sec24p_Erv29p COPII formation
   KLMA_80123_M8_COP_coated [endoplasmic reticulum] => KLMA 80123 M8 COP coated [cytoplasm]

4703. KLMA_80123_M8_COPII_common_ERGLA_Ypt1p_Uso1p_bug1p_Bet3p_Bet5p_Trs20p_Trs23p_Trs31p_Trs33p COPII fusion
   H2O [cytoplasm] + GTP [cytoplasm] + KLMA 80123 M8 COP coated [cytoplasm] => H+ [cytoplasm] + phosphate [cytoplasm] + GDP [cytoplasm] + KLMA 80123 M8[Golgi] [Golgi]

4704. KLMA 80123 M9 ERAD misfold sec Kar2p complex
   10 H2O[endoplasmic reticulum] + 10 ATP [endoplasmic reticulum] + KLMA_80123_M9 [endoplasmic reticulum] => 10 H+[endoplasmic reticulum] + 10 phosphate [endoplasmic reticulum] + 10 ADP [endoplasmic reticulum] + KLMA_80123_M9_misf [endoplasmic reticulum]

4705. KLMA_80123_M9_ER demanosylation_s_ERAD3A_sec_Mns1p_complex
   H2O[endoplasmic reticulum] + KLMA_80123_M9_misf_G1 [endoplasmic reticulum] => D-mannose [endoplasmic reticulum] + KLMA_80123_M9_misf_G2 [endoplasmic reticulum]

4706. KLMA_80123_M9_ERNG_FL_NG_Htm1p_Pdi1P complex ER demanosylation
   H2O[endoplasmic reticulum] + KLMA_80123_M9_misf_G2 [endoplasmic reticulum] => D-mannose [endoplasmic reticulum] + KLMA_80123_M9_misf_G3 [endoplasmic reticulum]

4707. KLMA 80123 M9 cycle accumulation sec acc kar2p complex
   100 H2O[endoplasmic reticulum] + 100 ATP [endoplasmic reticulum] + KLMA_80123_M9_misf2 [endoplasmic reticulum] => 100 H+[endoplasmic reticulum] + 100 phosphate [endoplasmic reticulum] + 100 ADP [endoplasmic reticulum] + KLMA_80123_M9_misfolding_acc [endoplasmic reticulum]

4708. KLMA_80151_ERNG_FLI_NG_Cwh41p_complex ER Glycan trimming I
   3 H2O[endoplasmic reticulum] + KLMA_80151_G3M9 [endoplasmic reticulum] => 3 D-glucose[endoplasmic reticulum] + KLMA_80151_G2M9 [endoplasmic reticulum]

4709. KLMA_80151_ERNG_FLII_NG_Rot2p_complex ER Glycan trimming II
   3 H2O[endoplasmic reticulum] + KLMA_80151_G2M9 [endoplasmic reticulum] => 3 D-glucose[endoplasmic reticulum] + KLMA_80151_G1M9 [endoplasmic reticulum]

4710. KLMA_80151_ERNG_FLIII_NG_Rot2p_complex ER Glycan trimming III
   3 H2O[endoplasmic reticulum] + KLMA_80151_G1M9 [endoplasmic reticulum] => 3 D-glucose[endoplasmic reticulum] + KLMA_80151_M9 [endoplasmic reticulum]

4711. KLMA_80151_ERNG_FLIV_NG_Mns1p_complex ER demanosylation I
   3 H2O[endoplasmic reticulum] + KLMA_80151_M9 [endoplasmic reticulum] => 3 D-mannose [endoplasmic reticulum] + KLMA_80151_M8 [endoplasmic reticulum]

4712. KLMA_80151_M8_s_COPII_normal_ERGL1A_sec_Sec12p_Sar1p_Sec23p_Sec24p_Erv29p_Bet1p_Bos1p_complex Pre budding complex forming for soluble proteins
   H2O[endoplasmic reticulum] + GTP [endoplasmic reticulum] + KLMA_80151_M8 [endoplasmic reticulum] => H+[endoplasmic reticulum] + GDP [endoplasmic reticulum] + phosphate [endoplasmic reticulum] + KLMA_80151_M8_COP_coated [endoplasmic reticulum]

4713. KLMA_80151_M8_COPII_common_ERGLA_Sec12p_Sar1p_Sec23p_Sec24p_Erv29p COPII formation
   KLMA_80151_M8_COP_coated [endoplasmic reticulum] => KLMA 80151 M8 COP coated [cytoplasm]

4714. KLMA_80151_M8_COPII_common_ERGLA_Ypt1p_Uso1p_bug1p_Bet3p_Bet5p_Trs20p_Trs23p_Trs31p_Trs33p COPII fusion
   H2O [cytoplasm] + GTP [cytoplasm] + KLMA 80151 M8 COP coated [cytoplasm] => H+ [cytoplasm] + phosphate [cytoplasm] + GDP [cytoplasm] + KLMA 80151 M8[Golgi] [Golgi]

4715. KLMA 80151 M9 ERAD misfold sec Kar2p complex
   14 H2O[endoplasmic reticulum] + 14 ATP [endoplasmic reticulum] + KLMA_80151_M9 [endoplasmic reticulum] => 14 H+[endoplasmic reticulum] + 14 phosphate [endoplasmic reticulum] + 14 ADP [endoplasmic reticulum] + KLMA_80151_M9_misf [endoplasmic reticulum]

4716. KLMA_70218_GPI_the luminal part of the protein is attached to a GPI anchor via a phosphoethanolaminethe luminal part of the protein is attached to a GPI anchor via a phosphoethanolamine_GPIR_complex
   6-O-2-O-((2-aminoethyl)phosphoryl)-alpha-D-mannosyl-(1-2)-{alpha-D-mannosyl-2-O-((2-aminoethyl)phosphoryl)-(1-2)-alpha-D-mannosyl-(1-6)-2-O-((2-aminoethyl)phosphoryl)-alpha-D-mannosyl-(1-4)-alpha-D-glucosaminyl}-O-acyl-1-phosphatidyl-1D-myo-inositol [endoplasmic reticulum] + KLMA_70218 [endoplasmic reticulum] => H2O[endoplasmic reticulum] + KLMA_70218_GPI_G1 [endoplasmic reticulum]

4717. KLMA_70218_GPI_removes the acyl chain from the inositol_Bst1p
   KLMA_70218_GPI_G1 [endoplasmic reticulum] => palmitate [endoplasmic reticulum membrane] + KLMA_70218_GPI_G2 [endoplasmic reticulum]

4718. KLMA_80151_M9_ER demanosylation_s_ERAD3A_sec_Mns1p_complex
   3 H2O[endoplasmic reticulum] + KLMA_80151_M9_misf_G1 [endoplasmic reticulum] => 3 D-mannose [endoplasmic reticulum] + KLMA_80151_M9_misf_G2 [endoplasmic reticulum]

4719. KLMA_80151_M9_ERNG_FL_NG_Htm1p_Pdi1P complex ER demanosylation
   3 H2O[endoplasmic reticulum] + KLMA_80151_M9_misf_G2 [endoplasmic reticulum] => 3 D-mannose [endoplasmic reticulum] + KLMA_80151_M9_misf_G3 [endoplasmic reticulum]

4720. KLMA 80151 M9 cycle accumulation sec acc kar2p complex
   140 H2O[endoplasmic reticulum] + 140 ATP [endoplasmic reticulum] + KLMA_80151_M9_misf2 [endoplasmic reticulum] => 140 H+[endoplasmic reticulum] + 140 phosphate [endoplasmic reticulum] + 140 ADP [endoplasmic reticulum] + KLMA_80151_M9_misfolding_acc [endoplasmic reticulum]

4721. KLMA 80174 ERAD misfold sec Kar2p complex
   14 H2O[endoplasmic reticulum] + 14 ATP [endoplasmic reticulum] + KLMA_80174 [endoplasmic reticulum] => 14 H+[endoplasmic reticulum] + 14 phosphate [endoplasmic reticulum] + 14 ADP [endoplasmic reticulum] + KLMA_80174_misf [endoplasmic reticulum]

4722. KLMA 80174 cycle accumulation sec acc kar2p complex
   140 H2O[endoplasmic reticulum] + 140 ATP [endoplasmic reticulum] + KLMA_80174_misf2 [endoplasmic reticulum] => 140 H+[endoplasmic reticulum] + 140 phosphate [endoplasmic reticulum] + 140 ADP [endoplasmic reticulum] + KLMA_80174_misfolding_acc [endoplasmic reticulum]

4723. KLMA_80174_COPII_TransM_ERGL1B_sec_Sec12p_Sar1p_Sec23p_Sec24p_Bet1p_Bos1p_complex Pre budding complex forming for soluble proteins
   H2O[endoplasmic reticulum] + GTP [endoplasmic reticulum] + KLMA_80174 [endoplasmic reticulum] => H+[endoplasmic reticulum] + GDP [endoplasmic reticulum] + phosphate [endoplasmic reticulum] + KLMA_80174_COP_coated [endoplasmic reticulum]

4724. KLMA_80174_COPII_common_ERGLA_Sec12p_Sar1p_Sec23p_Sec24p_Erv29p COPII formation
   KLMA_80174_COP_coated [endoplasmic reticulum] => KLMA 80174 COP coated [cytoplasm]

4725. KLMA_80174_COPII_common_ERGLA_Ypt1p_Uso1p_bug1p_Bet3p_Bet5p_Trs20p_Trs23p_Trs31p_Trs33p COPII fusion
   H2O [cytoplasm] + GTP [cytoplasm] + KLMA 80174 COP coated [cytoplasm] => H+ [cytoplasm] + phosphate [cytoplasm] + GDP [cytoplasm] + KLMA_80174[Golgi] [Golgi]

4726. KLMA 80179 ERAD misfold sec Kar2p complex
   13 H2O[endoplasmic reticulum] + 13 ATP [endoplasmic reticulum] + KLMA_80179 [endoplasmic reticulum] => 13 H+[endoplasmic reticulum] + 13 phosphate [endoplasmic reticulum] + 13 ADP [endoplasmic reticulum] + KLMA_80179_misf [endoplasmic reticulum]

4727. KLMA 80179 cycle accumulation sec acc kar2p complex
   130 H2O[endoplasmic reticulum] + 130 ATP [endoplasmic reticulum] + KLMA_80179_misf2 [endoplasmic reticulum] => 130 H+[endoplasmic reticulum] + 130 phosphate [endoplasmic reticulum] + 130 ADP [endoplasmic reticulum] + KLMA_80179_misfolding_acc [endoplasmic reticulum]

4728. KLMA_80179_COPII_TransM_ERGL1B_sec_Sec12p_Sar1p_Sec23p_Sec24p_Bet1p_Bos1p_complex Pre budding complex forming for soluble proteins
   H2O[endoplasmic reticulum] + GTP [endoplasmic reticulum] + KLMA_80179 [endoplasmic reticulum] => H+[endoplasmic reticulum] + GDP [endoplasmic reticulum] + phosphate [endoplasmic reticulum] + KLMA_80179_COP_coated [endoplasmic reticulum]

4729. KLMA_80179_COPII_common_ERGLA_Sec12p_Sar1p_Sec23p_Sec24p_Erv29p COPII formation
   KLMA_80179_COP_coated [endoplasmic reticulum] => KLMA 80179 COP coated [cytoplasm]

4730. KLMA_80179_COPII_common_ERGLA_Ypt1p_Uso1p_bug1p_Bet3p_Bet5p_Trs20p_Trs23p_Trs31p_Trs33p COPII fusion
   H2O [cytoplasm] + GTP [cytoplasm] + KLMA 80179 COP coated [cytoplasm] => H+ [cytoplasm] + phosphate [cytoplasm] + GDP [cytoplasm] + KLMA_80179[Golgi] [Golgi]

4731. KLMA 80185 ERAD misfold sec Kar2p complex
   8 H2O[endoplasmic reticulum] + 8 ATP [endoplasmic reticulum] + KLMA_80185 [endoplasmic reticulum] => 8 H+[endoplasmic reticulum] + 8 phosphate [endoplasmic reticulum] + 8 ADP [endoplasmic reticulum] + KLMA_80185_misf [endoplasmic reticulum]

4732. KLMA 80185 cycle accumulation sec acc kar2p complex
   80 H2O[endoplasmic reticulum] + 80 ATP [endoplasmic reticulum] + KLMA_80185_misf2 [endoplasmic reticulum] => 80 H+[endoplasmic reticulum] + 80 phosphate [endoplasmic reticulum] + 80 ADP [endoplasmic reticulum] + KLMA_80185_misfolding_acc [endoplasmic reticulum]

4733. KLMA_80185_s_COPII_normal_ERGL1A_sec_Sec12p_Sar1p_Sec23p_Sec24p_Erv29p_Bet1p_Bos1p_complex Pre budding complex forming for soluble proteins
   H2O[endoplasmic reticulum] + GTP [endoplasmic reticulum] + KLMA_80185 [endoplasmic reticulum] => H+[endoplasmic reticulum] + GDP [endoplasmic reticulum] + phosphate [endoplasmic reticulum] + KLMA_80185_COP_coated [endoplasmic reticulum]

4734. KLMA_80185_COPII_common_ERGLA_Sec12p_Sar1p_Sec23p_Sec24p_Erv29p COPII formation
   KLMA_80185_COP_coated [endoplasmic reticulum] => KLMA 80185 COP coated [cytoplasm]

4735. KLMA_80185_COPII_common_ERGLA_Ypt1p_Uso1p_bug1p_Bet3p_Bet5p_Trs20p_Trs23p_Trs31p_Trs33p COPII fusion
   H2O [cytoplasm] + GTP [cytoplasm] + KLMA 80185 COP coated [cytoplasm] => H+ [cytoplasm] + phosphate [cytoplasm] + GDP [cytoplasm] + KLMA_80185[Golgi] [Golgi]

4736. KLMA_80197_ERNG_FLI_NG_Cwh41p_complex ER Glycan trimming I
   9 H2O[endoplasmic reticulum] + KLMA_80197_G3M9 [endoplasmic reticulum] => 9 D-glucose[endoplasmic reticulum] + KLMA_80197_G2M9 [endoplasmic reticulum]

4737. KLMA_80197_ERNG_FLII_NG_Rot2p_complex ER Glycan trimming II
   9 H2O[endoplasmic reticulum] + KLMA_80197_G2M9 [endoplasmic reticulum] => 9 D-glucose[endoplasmic reticulum] + KLMA_80197_G1M9 [endoplasmic reticulum]

4738. KLMA_80197_ERNG_FLIII_NG_Rot2p_complex ER Glycan trimming III
   9 H2O[endoplasmic reticulum] + KLMA_80197_G1M9 [endoplasmic reticulum] => 9 D-glucose[endoplasmic reticulum] + KLMA_80197_M9 [endoplasmic reticulum]

4739. KLMA_80197_ERNG_FLIV_NG_Mns1p_complex ER demanosylation I
   9 H2O[endoplasmic reticulum] + KLMA_80197_M9 [endoplasmic reticulum] => 9 D-mannose [endoplasmic reticulum] + KLMA_80197_M8 [endoplasmic reticulum]

4740. KLMA_80197_M8_COPII_TransM_ERGL1B_sec_Sec12p_Sar1p_Sec23p_Sec24p_Bet1p_Bos1p_complex Pre budding complex forming for soluble proteins
   H2O[endoplasmic reticulum] + GTP [endoplasmic reticulum] + KLMA_80197_M8 [endoplasmic reticulum] => H+[endoplasmic reticulum] + GDP [endoplasmic reticulum] + phosphate [endoplasmic reticulum] + KLMA_80197_M8_COP_coated [endoplasmic reticulum]

4741. KLMA_80197_M8_COPII_common_ERGLA_Sec12p_Sar1p_Sec23p_Sec24p_Erv29p COPII formation
   KLMA_80197_M8_COP_coated [endoplasmic reticulum] => KLMA 80197 M8 COP coated [cytoplasm]

4742. KLMA_80197_M8_COPII_common_ERGLA_Ypt1p_Uso1p_bug1p_Bet3p_Bet5p_Trs20p_Trs23p_Trs31p_Trs33p COPII fusion
   H2O [cytoplasm] + GTP [cytoplasm] + KLMA 80197 M8 COP coated [cytoplasm] => H+ [cytoplasm] + phosphate [cytoplasm] + GDP [cytoplasm] + KLMA 80197 M8[Golgi] [Golgi]

4743. KLMA 80197 M9 ERAD misfold sec Kar2p complex
   44 H2O[endoplasmic reticulum] + 44 ATP [endoplasmic reticulum] + KLMA_80197_M9 [endoplasmic reticulum] => 44 H+[endoplasmic reticulum] + 44 phosphate [endoplasmic reticulum] + 44 ADP [endoplasmic reticulum] + KLMA_80197_M9_misf [endoplasmic reticulum]

4744. KLMA_80197_M9_ER demanosylation_s_ERAD3A_sec_Mns1p_complex
   9 H2O[endoplasmic reticulum] + KLMA_80197_M9_misf_G1 [endoplasmic reticulum] => 9 D-mannose [endoplasmic reticulum] + KLMA_80197_M9_misf_G2 [endoplasmic reticulum]

4745. KLMA_80197_M9_ERNG_FL_NG_Htm1p_Pdi1P complex ER demanosylation
   9 H2O[endoplasmic reticulum] + KLMA_80197_M9_misf_G2 [endoplasmic reticulum] => 9 D-mannose [endoplasmic reticulum] + KLMA_80197_M9_misf_G3 [endoplasmic reticulum]

4746. KLMA 80197 M9 cycle accumulation sec acc kar2p complex
   440 H2O[endoplasmic reticulum] + 440 ATP [endoplasmic reticulum] + KLMA_80197_M9_misf2 [endoplasmic reticulum] => 440 H+[endoplasmic reticulum] + 440 phosphate [endoplasmic reticulum] + 440 ADP [endoplasmic reticulum] + KLMA_80197_M9_misfolding_acc [endoplasmic reticulum]

4747. KLMA 80204 ERAD misfold sec Kar2p complex
   9 H2O[endoplasmic reticulum] + 9 ATP [endoplasmic reticulum] + KLMA_80204 [endoplasmic reticulum] => 9 H+[endoplasmic reticulum] + 9 phosphate [endoplasmic reticulum] + 9 ADP [endoplasmic reticulum] + KLMA_80204_misf [endoplasmic reticulum]

4748. KLMA 80204 cycle accumulation sec acc kar2p complex
   90 H2O[endoplasmic reticulum] + 90 ATP [endoplasmic reticulum] + KLMA_80204_misf2 [endoplasmic reticulum] => 90 H+[endoplasmic reticulum] + 90 phosphate [endoplasmic reticulum] + 90 ADP [endoplasmic reticulum] + KLMA_80204_misfolding_acc [endoplasmic reticulum]

4749. KLMA_80204_COPII_TransM_ERGL1B_sec_Sec12p_Sar1p_Sec23p_Sec24p_Bet1p_Bos1p_complex Pre budding complex forming for soluble proteins
   H2O[endoplasmic reticulum] + GTP [endoplasmic reticulum] + KLMA_80204 [endoplasmic reticulum] => H+[endoplasmic reticulum] + GDP [endoplasmic reticulum] + phosphate [endoplasmic reticulum] + KLMA_80204_COP_coated [endoplasmic reticulum]

4750. KLMA_80204_COPII_common_ERGLA_Sec12p_Sar1p_Sec23p_Sec24p_Erv29p COPII formation
   KLMA_80204_COP_coated [endoplasmic reticulum] => KLMA 80204 COP coated [cytoplasm]

4751. KLMA_80204_COPII_common_ERGLA_Ypt1p_Uso1p_bug1p_Bet3p_Bet5p_Trs20p_Trs23p_Trs31p_Trs33p COPII fusion
   H2O [cytoplasm] + GTP [cytoplasm] + KLMA 80204 COP coated [cytoplasm] => H+ [cytoplasm] + phosphate [cytoplasm] + GDP [cytoplasm] + KLMA_80204[Golgi] [Golgi]

4752. KLMA 80208 ERAD misfold sec Kar2p complex
   14 H2O[endoplasmic reticulum] + 14 ATP [endoplasmic reticulum] + KLMA_80208 [endoplasmic reticulum] => 14 H+[endoplasmic reticulum] + 14 phosphate [endoplasmic reticulum] + 14 ADP [endoplasmic reticulum] + KLMA_80208_misf [endoplasmic reticulum]

4753. KLMA 80208 cycle accumulation sec acc kar2p complex
   140 H2O[endoplasmic reticulum] + 140 ATP [endoplasmic reticulum] + KLMA_80208_misf2 [endoplasmic reticulum] => 140 H+[endoplasmic reticulum] + 140 phosphate [endoplasmic reticulum] + 140 ADP [endoplasmic reticulum] + KLMA_80208_misfolding_acc [endoplasmic reticulum]

4754. KLMA_80208_s_COPII_normal_ERGL1A_sec_Sec12p_Sar1p_Sec23p_Sec24p_Erv29p_Bet1p_Bos1p_complex Pre budding complex forming for soluble proteins
   H2O[endoplasmic reticulum] + GTP [endoplasmic reticulum] + KLMA_80208 [endoplasmic reticulum] => H+[endoplasmic reticulum] + GDP [endoplasmic reticulum] + phosphate [endoplasmic reticulum] + KLMA_80208_COP_coated [endoplasmic reticulum]

4755. KLMA_80208_COPII_common_ERGLA_Sec12p_Sar1p_Sec23p_Sec24p_Erv29p COPII formation
   KLMA_80208_COP_coated [endoplasmic reticulum] => KLMA 80208 COP coated [cytoplasm]

4756. KLMA_80208_COPII_common_ERGLA_Ypt1p_Uso1p_bug1p_Bet3p_Bet5p_Trs20p_Trs23p_Trs31p_Trs33p COPII fusion
   H2O [cytoplasm] + GTP [cytoplasm] + KLMA 80208 COP coated [cytoplasm] => H+ [cytoplasm] + phosphate [cytoplasm] + GDP [cytoplasm] + KLMA_80208[Golgi] [Golgi]

4757. KLMA 80225 OG M1 ERAD misfold sec Kar2p complex
   14 H2O[endoplasmic reticulum] + 14 ATP [endoplasmic reticulum] + KLMA_80225_OG_M1 [endoplasmic reticulum] => 14 H+[endoplasmic reticulum] + 14 phosphate [endoplasmic reticulum] + 14 ADP [endoplasmic reticulum] + KLMA_80225_OG_M1_misf [endoplasmic reticulum]

4758. KLMA 80225 OG M1 cycle accumulation sec acc kar2p complex
   140 H2O[endoplasmic reticulum] + 140 ATP [endoplasmic reticulum] + KLMA_80225_OG_M1_misf2 [endoplasmic reticulum] => 140 H+[endoplasmic reticulum] + 140 phosphate [endoplasmic reticulum] + 140 ADP [endoplasmic reticulum] + KLMA_80225_OG_M1_misfolding_acc [endoplasmic reticulum]

Subsystem: Transport